Pathway: Biosynthesis of secondary metabolites - Enterobacter hormaechei subsp. xiangfangensis 34399 (part 2 of 3)
KEGG pathway eclx01110
Organism: Enterobacter hormaechei subsp. xiangfangensis 34399 (Prokaryotes > Bacteria > Enterobacteria > Enterobacter)
Projected from a reference pathway through KEGG orthologs, so not all of it need apply to this organism.

Pantothenate biosynthesis, valine/L-aspartate => pantothenate (module M00119, complete in this genome):
Step 1: L-Valine <=> 3-Methyl-2-oxobutanoic acid. Reaction R01214 (LI66_22050), as in step 5 of module M00019.
Step 2: 3-Methyl-2-oxobutanoic acid <=> 2-Dehydropantoate. 5,10-Methylenetetrahydrofolate + 3-Methyl-2-oxobutanoic acid + H2O <=> Tetrahydrofolate + 2-Dehydropantoate (R01226, EC 2.1.2.11). Catalysed by 3-methyl-2-oxobutanoate hydroxymethyltransferase: panB (LI66_03940).
Step 3: 2-Dehydropantoate <=> (R)-Pantoate. (R)-Pantoate + NADP+ <=> 2-Dehydropantoate + NADPH + H+ (R02472, EC 1.1.1.169). Catalysed by 2-dehydropantoate 2-reductase: LI66_04805, LI66_05490.
Step 4: New starting compound: L-Aspartate <=> beta-Alanine. L-Aspartate <=> beta-Alanine + CO2 (R00489, EC 4.1.1.11). Catalysed by aspartate 1-decarboxylase: LI66_03930.
Step 5: (R)-Pantoate + beta-Alanine <=> Pantothenate. ATP + (R)-Pantoate + beta-Alanine <=> AMP + Diphosphate + Pantothenate (R02473, EC 6.3.2.1). Catalysed by pantoate--beta-alanine ligase: panC (LI66_03935).

Leucine biosynthesis, 2-oxoisovalerate => 2-oxoisocaproate (module M00432, complete in this genome):
Step 1: 3-Methyl-2-oxobutanoic acid + Acetyl-CoA <=> alpha-Isopropylmalate. alpha-Isopropylmalate + CoA <=> Acetyl-CoA + 3-Methyl-2-oxobutanoic acid + H2O (R01213, EC 2.3.3.13). Catalysed by 2-isopropylmalate synthase: LI66_03610, LI66_17485.
Step 2: alpha-Isopropylmalate <=> (2R,3S)-3-Isopropylmalate. alpha-Isopropylmalate <=> 2-Isopropylmaleate + H2O (R03968, EC 4.2.1.33). Catalysed by 3-isopropylmalate/(R)-2-methylmalate dehydratase large subunit: LI66_03600; 3-isopropylmalate/(R)-2-methylmalate dehydratase small subunit: leuD (LI66_03595). Then: (2R,3S)-3-Isopropylmalate <=> 2-Isopropylmaleate + H2O (R04001, EC 4.2.1.33). Catalysed by 3-isopropylmalate/(R)-2-methylmalate dehydratase large subunit: LI66_03600; 3-isopropylmalate/(R)-2-methylmalate dehydratase small subunit: leuD.
Step 3: (2R,3S)-3-Isopropylmalate => 4-Methyl-2-oxopentanoate. (2R,3S)-3-Isopropylmalate + NAD+ <=> (2S)-2-Isopropyl-3-oxosuccinate + NADH + H+ (R04426, EC 1.1.1.85). Catalysed by 3-isopropylmalate dehydrogenase: LI66_03605. Then: 4-Methyl-2-oxopentanoate + CO2 <=> (2S)-2-Isopropyl-3-oxosuccinate (R01652). Non-enzymatic.

Aerobactin biosynthesis, lysine => aerobactin (module M00918, complete in this genome):
Step 1: L-Lysine <=> N6-Hydroxy-L-lysine. L-Lysine + Oxygen + NADPH + H+ <=> N6-Hydroxy-L-lysine + NADP+ + H2O (R00448, EC 1.14.13.59). Catalysed by lysine N6-hydroxylase: LI66_14275.
Step 2: N6-Hydroxy-L-lysine <=> N6-Acetyl-N6-hydroxy-L-lysine. Acetyl-CoA + N6-Hydroxy-L-lysine <=> CoA + N6-Acetyl-N6-hydroxy-L-lysine (R03168, EC 2.3.1.102). Catalysed by acetyl CoA:N6-hydroxylysine acetyl transferase: LI66_14265.
Step 3: N6-Acetyl-N6-hydroxy-L-lysine + Citrate <=> N2-Citryl-N6-acetyl-N6-hydroxy-L-lysine. Citrate + N6-Acetyl-N6-hydroxy-L-lysine + ATP <=> N2-Citryl-N6-acetyl-N6-hydroxy-L-lysine + AMP + Diphosphate (R10090, EC 6.3.2.38). Catalysed by N2-citryl-N6-acetyl-N6-hydroxylysine synthase: LI66_14260.
Step 4: N2-Citryl-N6-acetyl-N6-hydroxy-L-lysine <=> Aerobactin. N2-Citryl-N6-acetyl-N6-hydroxy-L-lysine + N6-Acetyl-N6-hydroxy-L-lysine + ATP <=> Aerobactin + AMP + Diphosphate (R10091, EC 6.3.2.39). Catalysed by aerobactin synthase: LI66_14270.

Phenylalanine biosynthesis, chorismate => phenylpyruvate => phenylalanine (module M00024, complete in this genome):
Step 1: Chorismate <=> Prephenate (R01715, EC 5.4.99.5). Catalysed by chorismate mutase / prephenate dehydratase: pheA (LI66_16570); chorismate mutase / prephenate dehydrogenase: tyrA (LI66_16785).
Step 2: Prephenate <=> Phenylpyruvate. Prephenate <=> Phenylpyruvate + H2O + CO2 (R01373, EC 4.2.1.51). Catalysed by chorismate mutase / prephenate dehydratase: pheA.
Step 3: Phenylpyruvate <=> L-Phenylalanine. L-Phenylalanine + 2-Oxoglutarate <=> Phenylpyruvate + L-Glutamate (R00694, EC 2.6.1.1, 2.6.1.57, 2.6.1.9). Catalysed by aspartate aminotransferase: LI66_07605; histidinol-phosphate aminotransferase: LI66_14415; aromatic-amino-acid transaminase: LI66_01585.

Cysteine biosynthesis, serine => cysteine (module M00021, complete in this genome):
Step 1: L-Serine <=> O-Acetyl-L-serine. L-Serine + Acetyl-CoA <=> O-Acetyl-L-serine + CoA (R00586, EC 2.3.1.30). Catalysed by serine O-acetyltransferase: cysE (LI66_00790).
Step 2: O-Acetyl-L-serine + Hydrogen sulfide <=> L-Cysteine. O-Acetyl-L-serine + Hydrogen sulfide <=> L-Cysteine + Acetate (R00897, EC 2.5.1.47). Catalysed by cysteine synthase: LI66_15795.

C10-C20 isoprenoid biosynthesis, bacteria (module M00364, complete in this genome):
Step 1: Dimethylallyl diphosphate + Isopentenyl diphosphate <=> Geranyl diphosphate. Dimethylallyl diphosphate + Isopentenyl diphosphate <=> Diphosphate + Geranyl diphosphate (R01658, EC 2.5.1.1). Catalysed by farnesyl diphosphate synthase: LI66_04785.
Step 2: Geranyl diphosphate + Isopentenyl diphosphate <=> trans,trans-Farnesyl diphosphate. Geranyl diphosphate + Isopentenyl diphosphate <=> Diphosphate + trans,trans-Farnesyl diphosphate (R02003, EC 2.5.1.10). Catalysed by farnesyl diphosphate synthase: LI66_04785.
Step 3: trans,trans-Farnesyl diphosphate + Isopentenyl diphosphate <=> Geranylgeranyl diphosphate. Reaction R02061. No gene is listed for this step.

Lysine biosynthesis, DAP aminotransferase pathway, aspartate => lysine (module M00527, partly present):
Step 1: L-Aspartate <=> 4-Phospho-L-aspartate. Reaction R00480 (LI66_01445, thrA, metL), as in step 1 of module M00018.
Step 2: 4-Phospho-L-aspartate <=> L-Aspartate 4-semialdehyde. Reaction R02291 (LI66_21110), as in step 2 of module M00018.
Step 3: L-Aspartate 4-semialdehyde <=> (2S,4S)-4-Hydroxy-2,3,4,5-tetrahydrodipicolinate. L-Aspartate 4-semialdehyde + Pyruvate <=> (2S,4S)-4-Hydroxy-2,3,4,5-tetrahydrodipicolinate + H2O (R10147, EC 4.3.3.7). Catalysed by 4-hydroxy-tetrahydrodipicolinate synthase: LI66_15960.
Step 4: (2S,4S)-4-Hydroxy-2,3,4,5-tetrahydrodipicolinate <=> 2,3,4,5-Tetrahydrodipicolinate. 2,3,4,5-Tetrahydrodipicolinate + NAD+ + H2O <=> (2S,4S)-4-Hydroxy-2,3,4,5-tetrahydrodipicolinate + NADH + H+ (R04198, EC 1.17.1.8). Catalysed by 4-hydroxy-tetrahydrodipicolinate reductase: LI66_03450. Alternatively: 2,3,4,5-Tetrahydrodipicolinate + NADP+ + H2O <=> (2S,4S)-4-Hydroxy-2,3,4,5-tetrahydrodipicolinate + NADPH + H+ (R04199, EC 1.17.1.8). Catalysed by 4-hydroxy-tetrahydrodipicolinate reductase: LI66_03450.
Step 5: 2,3,4,5-Tetrahydrodipicolinate <=> LL-2,6-Diaminoheptanedioate. Reaction R07613. No gene is listed for this step.
Step 6: LL-2,6-Diaminoheptanedioate <=> meso-2,6-Diaminoheptanedioate (R02735, EC 5.1.1.7). Catalysed by diaminopimelate epimerase: dapF (LI66_00940).
Step 7: meso-2,6-Diaminoheptanedioate <=> L-Lysine. meso-2,6-Diaminoheptanedioate <=> L-Lysine + CO2 (R00451, EC 4.1.1.20). Catalysed by diaminopimelate decarboxylase: LI66_18215.

Ornithine-ammonia cycle (module M00978, partly present):
Step 1: Ammonia <=> L-Glutamine. ATP + L-Glutamate + Ammonia <=> ADP + Orthophosphate + L-Glutamine (R00253, EC 6.3.1.2). Catalysed by glutamine synthetase: glnA (LI66_22550).
Step 2: L-Glutamine <=> Carbamoyl phosphate. 2 ATP + L-Glutamine + HCO3- + H2O <=> 2 ADP + Orthophosphate + L-Glutamate + Carbamoyl phosphate (R00575, EC 6.3.5.5). Catalysed by carbamoyl-phosphate synthase large subunit: carB (LI66_03460); carbamoyl-phosphate synthase small subunit: LI66_03455.
Step 3: Carbamoyl phosphate <=> L-Citrulline. Carbamoyl phosphate + L-Ornithine <=> Orthophosphate + L-Citrulline (R01398, EC 2.1.3.3). Catalysed by ornithine carbamoyltransferase: LI66_02520, LI66_02575.
Step 4: L-Citrulline <=> N-(L-Arginino)succinate. ATP + L-Citrulline + L-Aspartate <=> AMP + Diphosphate + N-(L-Arginino)succinate (R01954, EC 6.3.4.5). Catalysed by argininosuccinate synthase: LI66_19920.
Step 5: N-(L-Arginino)succinate <=> L-Arginine. N-(L-Arginino)succinate <=> Fumarate + L-Arginine (R01086, EC 4.3.2.1). Catalysed by argininosuccinate lyase: LI66_22150.
Step 6: L-Arginine <=> CO2 + Ammonia. Reaction R13308. No gene is listed for this step.

dTDP-L-Rha biosynthesis, Glc-1P => dTDP-L-Rha (module M00793, partly present):
Step 1: D-Glucose 1-phosphate <=> dTDP-glucose. dTTP + D-Glucose 1-phosphate <=> Diphosphate + dTDP-glucose (R02328, EC 2.7.7.24). Catalysed by glucose-1-phosphate thymidylyltransferase: LI66_14460.
Step 2: dTDP-glucose <=> dTDP-4-oxo-6-deoxy-D-glucose. dTDP-glucose <=> dTDP-4-oxo-6-deoxy-D-glucose + H2O (R06513, EC 4.2.1.46). Catalysed by dTDP-glucose 4,6-dehydratase: LI66_14465.
Step 3: dTDP-4-oxo-6-deoxy-D-glucose <=> dTDP-4-dehydro-beta-L-rhamnose. Reaction R06514. No gene is listed for this step.
Step 4: dTDP-4-dehydro-beta-L-rhamnose <=> dTDP-L-rhamnose. Reaction R02777. No gene is listed for this step.

Further reactions:
  3-Oxo-OPC8-CoA <=> OPC6-CoA. OPC6-CoA + Acetyl-CoA <=> CoA + 3-Oxo-OPC8-CoA (R07891, EC 2.3.1.16). Catalysed by acetyl-CoA acyltransferase: fadI (LI66_15610), fadA (LI66_21805).
  3-Oxo-OPC6-CoA <=> OPC4-CoA. OPC4-CoA + Acetyl-CoA <=> CoA + 3-Oxo-OPC6-CoA (R07895, EC 2.3.1.16). Catalysed by acetyl-CoA acyltransferase: fadI, fadA.
  3-Oxo-OPC4-CoA <=> (+)-7-Isojasmonic acid CoA. (+)-7-Isojasmonic acid CoA + Acetyl-CoA <=> CoA + 3-Oxo-OPC4-CoA (R07899, EC 2.3.1.16). Catalysed by acetyl-CoA acyltransferase: fadI, fadA.
  Acetyl-CoA <=> Acetoacetyl-CoA. 2 Acetyl-CoA <=> CoA + Acetoacetyl-CoA (R00238, EC 2.3.1.16, 2.3.1.9). Catalysed by acetyl-CoA C-acetyltransferase: LI66_18285; acetyl-CoA acyltransferase: fadI, fadA.
  trans-Anhydromevalonate 5-phosphate <=> Isopentenyl phosphate. trans-Anhydromevalonate 5-phosphate <=> Isopentenyl phosphate + CO2 (R12895, EC 4.1.1.126). Catalysed by flavin prenyltransferase: LI66_15495, LI66_17785.
  2-Phosphoglycolate <=> Glycolate. 2-Phosphoglycolate + H2O <=> Glycolate + Orthophosphate (R01334, EC 3.1.3.18). Catalysed by phosphoglycolate phosphatase: LI66_20885.
  Hydrogen peroxide <=> Oxygen. 2 Hydrogen peroxide <=> Oxygen + 2 H2O (R00009, EC 1.11.1.6). Catalysed by catalase: katE (LI66_09080).
  Glyoxylate + L-Glutamate <=> 2-Oxoglutarate + Glycine. Glycine + 2-Oxoglutarate <=> Glyoxylate + L-Glutamate (R00372, EC 2.6.1.-). Catalysed by 2-aminoadipate transaminase: LI66_17315.
  Glycine <=> L-Serine. 5,10-Methylenetetrahydrofolate + Glycine + H2O <=> Tetrahydrofolate + L-Serine (R00945, EC 2.1.2.1). Catalysed by glycine hydroxymethyltransferase: LI66_16330.
  Hydroxypyruvate <=> D-Glycerate. D-Glycerate + NAD+ <=> Hydroxypyruvate + NADH + H+ (R01388, EC 1.1.1.81). Catalysed by glyoxylate/hydroxypyruvate/2-ketogluconate reductase: LI66_01115; glyoxylate/hydroxypyruvate reductase: ghrA (LI66_07985).
  Hydroxypyruvate <=> D-Glycerate. D-Glycerate + NADP+ <=> Hydroxypyruvate + NADPH + H+ (R01392, EC 1.1.1.79, 1.1.1.81). Catalysed by glyoxylate/hydroxypyruvate/2-ketogluconate reductase: LI66_01115; glyoxylate/hydroxypyruvate reductase: ghrA.
  Glycine <=> Ammonia. Glycine + Tetrahydrofolate + NAD+ <=> 5,10-Methylenetetrahydrofolate + Ammonia + CO2 + NADH + H+ (R01221, EC 1.4.1.27). Catalysed by glycine cleavage system P protein (glycine dehydrogenase): LI66_18535; dihydrolipoyl dehydrogenase: LI66_03815; glycine cleavage system T protein (aminomethyltransferase): gcvT (LI66_18545); glycine cleavage system H protein: LI66_18540.
  3,4-Dihydroxy-L-phenylalanine <=> 4,5-seco-Dopa. 3,4-Dihydroxy-L-phenylalanine + Oxygen <=> 4,5-seco-Dopa (R08836, EC 1.13.11.-). Catalysed by 4,5-DOPA dioxygenase extradiol: LI66_19310.
  D-Fructose 6-phosphate <=> D-Mannose 6-phosphate. D-Mannose 6-phosphate <=> D-Fructose 6-phosphate (R00772, EC 5.3.1.8). Catalysed by mannose-6-phosphate isomerase: LI66_09760.
  D-Mannose 6-phosphate <=> D-Mannose 1-phosphate (R01818, EC 5.4.2.8). Catalysed by phosphomannomutase: LI66_14530.
  D-Mannose 1-phosphate <=> GDP-mannose. GTP + D-Mannose 1-phosphate <=> Diphosphate + GDP-mannose (R00885, EC 2.7.7.13). Catalysed by mannose-1-phosphate guanylyltransferase: cpsB (LI66_14535).
  Anthraniloyl-CoA <=> 2-Methylquinolin-4-ol. Anthraniloyl-CoA + 2 Malonyl-CoA <=> 2-Methylquinolin-4-ol + 3 CO2 + 3 CoA (R12049, EC 2.3.1.-). Catalysed by acyl carrier protein: LI66_08285, LI66_21330, LI66_21335.
  Indoleglycerol phosphate <=> Indole. Indoleglycerol phosphate <=> Indole + D-Glyceraldehyde 3-phosphate (R02340, EC 4.2.1.20). Catalysed by tryptophan synthase alpha chain: LI66_12280; tryptophan synthase beta chain: LI66_12275.
  L-Methionine <=> S-Adenosyl-L-methionine. Orthophosphate + Diphosphate + S-Adenosyl-L-methionine <=> ATP + L-Methionine + H2O (R00177, EC 2.5.1.6). Catalysed by S-adenosylmethionine synthetase: LI66_18720.
  Prephenate <=> L-Arogenate. Oxaloacetate + L-Arogenate <=> L-Aspartate + Prephenate (R01731, EC 2.6.1.57). Catalysed by aromatic-amino-acid transaminase: LI66_01585.
  L-Arogenate <=> L-Phenylalanine. L-Arogenate <=> L-Phenylalanine + H2O + CO2 (R00691, EC 4.2.1.51). Catalysed by chorismate mutase / prephenate dehydratase: pheA.
  L-Lysine <=> Cadaverine. L-Lysine <=> Cadaverine + CO2 (R00462, EC 4.1.1.18). Catalysed by lysine decarboxylase: LI66_04155.
  L-Glutamate + L-Cysteine => gamma-L-Glutamyl-L-cysteine. ATP + L-Glutamate + L-Cysteine <=> ADP + Orthophosphate + gamma-L-Glutamyl-L-cysteine (R00894, EC 6.3.2.2). Catalysed by glutamate---cysteine ligase: LI66_17500.
  trans,trans-Farnesyl diphosphate <=> di-trans,poly-cis-Undecaprenyl diphosphate. trans,trans-Farnesyl diphosphate + 8 Isopentenyl diphosphate <=> di-trans,poly-cis-Undecaprenyl diphosphate + 8 Diphosphate (R06447, EC 2.5.1.31). Catalysed by undecaprenyl diphosphate synthase: LI66_04095.
  trans,trans-Farnesyl diphosphate <=> all-trans-Octaprenyl diphosphate. trans,trans-Farnesyl diphosphate + 5 Isopentenyl diphosphate <=> all-trans-Octaprenyl diphosphate + 5 Diphosphate (R09248, EC 2.5.1.90). Catalysed by octaprenyl-diphosphate synthase: LI66_20000.
  Acyl-carrier protein + Malonyl-CoA <=> Malonyl-[acyl-carrier protein]. Malonyl-CoA + Acyl-carrier protein <=> CoA + Malonyl-[acyl-carrier protein] (R01626, EC 2.3.1.39). Catalysed by [acyl-carrier-protein] S-malonyltransferase: LI66_08275.
  Acetyl-CoA <=> Malonyl-CoA. ATP + Acetyl-CoA + HCO3- <=> ADP + Orthophosphate + Malonyl-CoA (R00742, EC 6.4.1.2). Catalysed by acetyl-CoA carboxylase, biotin carboxylase subunit: LI66_20355; acetyl-CoA carboxylase carboxyl transferase subunit alpha: LI66_04150; acetyl-CoA carboxylase carboxyl transferase subunit beta: LI66_15520; acetyl-CoA carboxylase biotin carboxyl carrier protein: LI66_20350.
  Acetaldehyde <=> Acetate. Acetaldehyde + NAD+ + H2O <=> Acetate + NADH + H+ (R00710, EC 1.2.1.3). Catalysed by aldehyde dehydrogenase (NAD+): LI66_02935.
  Acetate <=> Acetyl-CoA. ATP + Acetate + CoA <=> AMP + Diphosphate + Acetyl-CoA (R00235, EC 6.2.1.1). Catalysed by acetyl-CoA synthetase: LI66_01680.
  Propanoyl-CoA + Acetyl-CoA <=> 2-Methylacetoacetyl-CoA. Propanoyl-CoA + Acetyl-CoA <=> CoA + 2-Methylacetoacetyl-CoA (R00927, EC 2.3.1.16). Catalysed by acetyl-CoA acyltransferase: fadI, fadA.
  cis-beta-D-Glucosyl-2-hydroxycinnamate <=> cis-2-Hydroxycinnamate. cis-beta-D-Glucosyl-2-hydroxycinnamate + H2O <=> cis-2-Hydroxycinnamate + D-Glucose (R04998, EC 3.2.1.21). Catalysed by beta-glucosidase: LI66_14825.
  Acetaldehyde <=> Acetate. Acetaldehyde + NADP+ + H2O <=> Acetate + NADPH + H+ (R00711, EC 1.2.1.-). Catalysed by aldehyde dehydrogenase: LI66_21940.
  Malonyl-CoA <=> Dodecanoyl-[acyl-carrier protein]. Malonyl-CoA + Acetyl-CoA <=> Dodecanoyl-[acyl-carrier protein] (R11671). Catalysed by 3-oxoacyl-[acyl-carrier protein] reductase: LI66_05715, fabG (LI66_08280), fabG (LI66_21390); enoyl-[acyl-carrier protein] reductase I: LI66_12125; [acyl-carrier-protein] S-malonyltransferase: LI66_08275.
  L-Aspartate <=> Oxaloacetate. L-Aspartate + 2-Oxoglutarate <=> Oxaloacetate + L-Glutamate (R00355, EC 2.6.1.1). Catalysed by aspartate aminotransferase: LI66_07605.
  Oxaloacetate <=> Phosphoenolpyruvate. ATP + Oxaloacetate <=> ADP + Phosphoenolpyruvate + CO2 (R00341, EC 4.1.1.49). Catalysed by phosphoenolpyruvate carboxykinase (ATP): LI66_20985.
  Pyruvate <=> Phosphoenolpyruvate. ATP + Pyruvate + H2O <=> AMP + Phosphoenolpyruvate + Orthophosphate (R00199, EC 2.7.9.2). Catalysed by pyruvate, water dikinase: LI66_09245.
  Pyruvate <=> Phosphoenolpyruvate. ATP + Pyruvate <=> ADP + Phosphoenolpyruvate (R00200, EC 2.7.1.40). Catalysed by pyruvate kinase: LI66_09395, LI66_13620.
  Pyruvate <=> Acetyl-CoA. Pyruvate + CoA + NAD+ <=> Acetyl-CoA + CO2 + NADH + H+ (R00209, EC 1.2.1.104). Catalysed by pyruvate dehydrogenase E1 component: aceE (LI66_03805); dihydrolipoyl dehydrogenase: LI66_03815; pyruvate dehydrogenase E2 component (dihydrolipoyllysine-residue acetyltransferase): aceF (LI66_03810).
  Pyruvate <=> Acetyl-CoA. 2 Reduced ferredoxin + Acetyl-CoA + CO2 + 2 H+ <=> 2 Oxidized ferredoxin + Pyruvate + CoA (R01196, EC 1.2.7.1). Catalysed by pyruvate-ferredoxin/flavodoxin oxidoreductase: LI66_11460.
  4-Coumarate <=> 4-Hydroxystyrene. 4-Coumarate <=> 4-Hydroxystyrene + CO2 (R02952, EC 4.1.1.102). Catalysed by flavin prenyltransferase: LI66_15495, LI66_17785.
  Sinapyl alcohol <=> Syringyl lignin (R03919, EC 1.11.1.21). Catalysed by catalase-peroxidase: LI66_22185.
  Dopamine <=> 3,4-Dihydroxyphenylacetaldehyde. Dopamine + H2O + Oxygen <=> 3,4-Dihydroxyphenylacetaldehyde + Ammonia + Hydrogen peroxide (R04300, EC 1.4.3.21). Catalysed by primary-amine oxidase: tynA (LI66_10230).
  L-Tyrosine <=> 3-(4-Hydroxyphenyl)pyruvate. L-Tyrosine + 2-Oxoglutarate <=> 3-(4-Hydroxyphenyl)pyruvate + L-Glutamate (R00734, EC 2.6.1.1, 2.6.1.57, 2.6.1.9). Catalysed by aspartate aminotransferase: LI66_07605; histidinol-phosphate aminotransferase: LI66_14415; aromatic-amino-acid transaminase: LI66_01585.
  Coniferyl alcohol <=> Guaiacyl lignin (R02596, EC 1.11.1.21). Catalysed by catalase-peroxidase: LI66_22185.
  4-Coumaryl alcohol <=> p-Hydroxyphenyl lignin (R04007, EC 1.11.1.21). Catalysed by catalase-peroxidase: LI66_22185.
  Dimethylallyl diphosphate <=> tRNA containing 6-isopentenyladenosine. Dimethylallyl diphosphate + tRNA adenine <=> Diphosphate + tRNA containing 6-isopentenyladenosine (R01122, EC 2.5.1.75). Catalysed by tRNA dimethylallyltransferase: miaA (LI66_02100).
  Dimethylallyl diphosphate <=> 1-Hydroxy-2-methyl-2-butenyl 4-diphosphate. Dimethylallyl diphosphate + 2 Oxidized ferredoxin + H2O <=> 1-Hydroxy-2-methyl-2-butenyl 4-diphosphate + 2 Reduced ferredoxin + 2 H+ (R08210, EC 1.17.7.4). Catalysed by 4-hydroxy-3-methylbut-2-en-1-yl diphosphate reductase: ispH.
  Menaquinone <=> Menaquinol. Menaquinone + H+ + NADH <=> Menaquinol + NAD+ (R02964, EC 1.6.5.2). Catalysed by NAD(P)H dehydrogenase (quinone): LI66_07845; NAD(P)H dehydrogenase (quinone): LI66_02285.
  Isochorismate <=> (2S,3S)-2,3-Dihydro-2,3-dihydroxybenzoate. Isochorismate + H2O <=> (2S,3S)-2,3-Dihydro-2,3-dihydroxybenzoate + Pyruvate (R03037, EC 3.3.2.1). Catalysed by bifunctional isochorismate lyase / aryl carrier protein: LI66_05680.
  (2S,3S)-2,3-Dihydro-2,3-dihydroxybenzoate <=> 2,3-Dihydroxybenzoate. (2S,3S)-2,3-Dihydro-2,3-dihydroxybenzoate + NAD+ <=> 2,3-Dihydroxybenzoate + NADH + H+ (R01505, EC 1.3.1.28). Catalysed by 2,3-dihydro-2,3-dihydroxybenzoate dehydrogenase: LI66_05685.
  2,3-Dihydroxybenzoate <=> Enterochelin. 6 ATP + 3 2,3-Dihydroxybenzoate + 3 L-Serine <=> Enterochelin + 6 AMP + 6 Diphosphate (R07644, EC 6.3.2.14). Catalysed by bifunctional isochorismate lyase / aryl carrier protein: LI66_05680; enterobactin synthetase component D / holo-[acyl-carrier protein] synthase: LI66_05620; 2,3-dihydroxybenzoate---[aryl-carrier protein] ligase: entE (LI66_05675); L-serine---[L-seryl-carrier protein] ligase: entF (LI66_05640).
  Phylloquinol <=> Phylloquinone. Phylloquinone + NADH + H+ <=> Phylloquinol + NAD+ (R03816, EC 1.6.5.2). Catalysed by NAD(P)H dehydrogenase (quinone): LI66_07845; NAD(P)H dehydrogenase (quinone): LI66_02285.
  (S)-2-Acetolactate <=> (R)-Acetoin. (S)-2-Acetolactate <=> (R)-Acetoin + CO2 (R02948, EC 4.1.1.5). Catalysed by acetolactate decarboxylase: LI66_05525.
  Diacetyl <=> (S)-Acetoin. Diacetyl + NADH + H+ <=> (S)-Acetoin + NAD+ (R09078, EC 1.1.1.304). Catalysed by meso-butanediol dehydrogenase / (S,S)-butanediol dehydrogenase / diacetyl reductase: LI66_05535.
  L-Valine <=> 3-Methyl-2-oxobutanoic acid. L-Valine + Pyruvate <=> 3-Methyl-2-oxobutanoic acid + L-Alanine (R01215, EC 2.6.1.66). Catalysed by valine--pyruvate aminotransferase: avtA (LI66_21870); alanine-synthesizing transaminase: LI66_15365.
  2-Oxoglutarate <=> Succinyl-CoA. 2-Oxoglutarate + CoA + NAD+ <=> Succinyl-CoA + CO2 + NADH + H+ (R08549, EC 1.2.1.105). Catalysed by 2-oxoglutarate dehydrogenase E1 component: LI66_06255; dihydrolipoyl dehydrogenase: LI66_03815; 2-oxoglutarate dehydrogenase E2 component (dihydrolipoamide succinyltransferase): LI66_06260.
  L-Glutamate <=> 2-Oxoglutarate. 2 L-Glutamate + NADP+ <=> L-Glutamine + 2-Oxoglutarate + NADPH + H+ (R00114, EC 1.4.1.13). Catalysed by glutamate synthase (NADPH) large chain: gltB (LI66_20165); glutamate synthase (NADPH) small chain: LI66_20170.
  L-Glutamate <=> L-Glutamyl 5-phosphate. ATP + L-Glutamate <=> ADP + L-Glutamyl 5-phosphate (R00239, EC 2.7.2.11). Catalysed by glutamate 5-kinase: LI66_04405.
  L-Glutamate <=> N-Acetyl-L-glutamate. Acetyl-CoA + L-Glutamate <=> CoA + N-Acetyl-L-glutamate (R00259, EC 2.3.1.1). Catalysed by amino-acid N-acetyltransferase: LI66_18095.
  N-Acetyl-L-glutamate <=> N-Acetyl-L-glutamate 5-phosphate. ATP + N-Acetyl-L-glutamate <=> ADP + N-Acetyl-L-glutamate 5-phosphate (R02649, EC 2.7.2.8). Catalysed by acetylglutamate kinase: LI66_22155.
  L-Glutamate + L-Aspartate 4-semialdehyde <=> 2-Oxoglutarate + L-2,4-Diaminobutanoate (R06977, EC 2.6.1.76). Catalysed by diaminobutyrate-2-oxoglutarate transaminase: LI66_14740.
  Links L-2,4-Diaminobutanoate and 1,3-Diaminopropane. L-2,4-Diaminobutanoate <=> 1,3-Diaminopropane + CO2 (R07650, EC 4.1.1.86). Catalysed by L-2,4-diaminobutyrate decarboxylase: LI66_14745.
  Uroporphyrinogen I <=> Coproporphyrinogen I. Uroporphyrinogen I <=> Coproporphyrinogen I + 4 CO2 (R04972, EC 4.1.1.37). Catalysed by uroporphyrinogen decarboxylase: hemE.
  Heme <=> Heme O. Heme + H2O + trans,trans-Farnesyl diphosphate <=> Heme O + Diphosphate (R07411, EC 2.5.1.141). Catalysed by heme o synthase: LI66_04865.
  3-Phospho-D-glycerate <=> 3-Phospho-D-glyceroyl phosphate. ATP + 3-Phospho-D-glycerate <=> ADP + 3-Phospho-D-glyceroyl phosphate (R01512, EC 2.7.2.3). Catalysed by phosphoglycerate kinase: LI66_18615.
  3-Phospho-D-glycerate <=> 3-Phosphonooxypyruvate. 3-Phospho-D-glycerate + NAD+ <=> 3-Phosphonooxypyruvate + NADH + H+ (R01513, EC 1.1.1.95). Catalysed by D-3-phosphoglycerate dehydrogenase / 2-oxoglutarate reductase: LI66_18580.
  L-Serine <=> Pyruvate. L-Serine <=> Pyruvate + Ammonia (R00220, EC 4.3.1.17, 4.3.1.19). Catalysed by L-serine dehydratase: LI66_13065, LI66_18025; threonine dehydratase: LI66_19700, LI66_22040.
  L-Serine <=> O-Phospho-L-serine. O-Phospho-L-serine + H2O <=> L-Serine + Orthophosphate (R00582, EC 3.1.3.3). Catalysed by phosphoserine phosphatase: serB (LI66_03275).
  O-Phospho-L-serine <=> 3-Phosphonooxypyruvate. O-Phospho-L-serine + 2-Oxoglutarate <=> 3-Phosphonooxypyruvate + L-Glutamate (R04173, EC 2.6.1.52). Catalysed by phosphoserine aminotransferase: LI66_07505.
  L-Serine <=> L-Cysteine. L-Serine + Hydrogen sulfide <=> L-Cysteine + H2O (R00891, EC 4.2.1.22). Catalysed by cystathionine beta-synthase: LI66_09405.
  L-Serine <=> L-Cystathionine. L-Serine + L-Homocysteine <=> L-Cystathionine + H2O (R01290, EC 4.2.1.22). Catalysed by cystathionine beta-synthase: LI66_09405.
  L-Cystathionine <=> L-Cysteine. L-Cystathionine + H2O <=> L-Cysteine + Ammonia + 2-Oxobutanoate (R01001, EC 4.4.1.1). Catalysed by cystathionine gamma-lyase: LI66_09400.
  L-Cystathionine <=> L-Homocysteine. L-Cystathionine + H2O <=> L-Homocysteine + Ammonia + Pyruvate (R01286, EC 4.4.1.13). Catalysed by cysteine-S-conjugate beta-lyase: LI66_18995; cysteine-S-conjugate beta-lyase: LI66_09740, LI66_19780.
  L-Homocysteine <=> L-Methionine. 5-Methyltetrahydrofolate + L-Homocysteine <=> Tetrahydrofolate + L-Methionine (R00946, EC 2.1.1.13). Catalysed by 5-methyltetrahydrofolate--homocysteine methyltransferase: metH (LI66_01410).
  2-(2'-Methylthio)ethylmalic acid <=> 3-(2'-Methylthio)ethylmalic acid (R08620, EC 4.2.1.170). Catalysed by 3-isopropylmalate/(R)-2-methylmalate dehydratase large subunit: LI66_03600.
  2-Oxo-5-methylthiopentanoic acid <=> Homomethionine. 2-Oxo-5-methylthiopentanoic acid + L-Amino acid <=> Homomethionine + 2-Oxo acid (R08622, EC 2.6.1.-). Catalysed by branched-chain amino acid aminotransferase: LI66_22050.
  L-Homocysteine <=> L-Methionine. 5-Methyltetrahydropteroyltri-L-glutamate + L-Homocysteine <=> Tetrahydropteroyltri-L-glutamate + L-Methionine (R04405, EC 2.1.1.14). Catalysed by 5-methyltetrahydropteroyltriglutamate--homocysteine methyltransferase: LI66_01020, LI66_10385.
  L-Homocysteine <=> L-Methionine. S-Methyl-L-methionine + L-Homocysteine <=> 2 L-Methionine (R11063, EC 2.1.1.10). Catalysed by homocysteine S-methyltransferase: LI66_04505.
  D-Glycerate <=> 2-Phospho-D-glycerate. D-Glycerate + ATP <=> 2-Phospho-D-glycerate + ADP (R08572, EC 2.7.1.165). Catalysed by glycerate 2-kinase: LI66_17965, LI66_19710.
  2-Phospho-D-glycerate <=> Phosphoenolpyruvate. 2-Phospho-D-glycerate <=> Phosphoenolpyruvate + H2O (R00658, EC 4.2.1.11). Catalysed by enolase 1/2/3: eno (LI66_17935).
  2-Phospho-D-glycerate <=> 3-Phospho-D-glycerate (R01518, EC 5.4.2.11, 5.4.2.12). Catalysed by 2,3-bisphosphoglycerate-dependent phosphoglycerate mutase: gpmA (LI66_06395); 2,3-bisphosphoglycerate-independent phosphoglycerate mutase: LI66_00765; 2,3-bisphosphoglycerate-dependent phosphoglycerate mutase: LI66_03320.
  Ammonia <=> Carbamoyl phosphate. ATP + Ammonia + HCO3- <=> ADP + Carbamoyl phosphate + H2O (R00150, EC 2.7.2.2). Catalysed by carbamate kinase: LI66_02525, LI66_17365.
  Ammonia <=> L-Glutamine. L-Glutamine + H2O <=> L-Glutamate + Ammonia (R00256, EC 3.5.1.2, 6.3.5.5). Catalysed by glutaminase: LI66_10745; carbamoyl-phosphate synthase large subunit: carB; carbamoyl-phosphate synthase small subunit: LI66_03455.
  L-Proline <=> (S)-1-Pyrroline-5-carboxylate. L-Proline + NAD+ <=> (S)-1-Pyrroline-5-carboxylate + NADH + H+ (R01248, EC 1.5.1.2). Catalysed by pyrroline-5-carboxylate reductase: LI66_04610.
  L-Proline <=> (S)-1-Pyrroline-5-carboxylate. L-Proline + NADP+ <=> (S)-1-Pyrroline-5-carboxylate + NADPH + H+ (R01251, EC 1.5.1.2). Catalysed by pyrroline-5-carboxylate reductase: LI66_04610.
  L-Proline <=> (S)-1-Pyrroline-5-carboxylate. L-Proline + Quinone <=> (S)-1-Pyrroline-5-carboxylate + Hydroquinone (R01253, EC 1.5.5.2). Catalysed by RHH-type transcriptional regulator, proline utilization regulon repressor / proline dehydrogenase / delta 1-pyrroline-5-carboxylate dehydrogenase: putA (LI66_07920).
  ATP + Glycerol <=> ADP + sn-Glycerol 3-phosphate (R00847, EC 2.7.1.30). Catalysed by glycerol kinase: glpK (LI66_22265).
  Links Glycerol and Glycerone. Glycerol + NAD+ <=> Glycerone + NADH + H+ (R01034, EC 1.1.1.6). Catalysed by glycerol dehydrogenase: gldA (LI66_22180).
  ATP + Glycerone <=> ADP + Glycerone phosphate (R01011, EC 2.7.1.29). Catalysed by glycerone kinase: LI66_20150.
  Links D-Glyceraldehyde and D-Glycerate. D-Glyceraldehyde + NAD+ + H2O <=> D-Glycerate + NADH + H+ (R01752, EC 1.2.1.3). Catalysed by aldehyde dehydrogenase (NAD+): LI66_02935.
  Phosphatidate <=> CDP-diacylglycerol. CDP-diacylglycerol + H2O <=> CMP + Phosphatidate (R01797, EC 3.6.1.26). Catalysed by CDP-diacylglycerol pyrophosphatase: LI66_22300.
  CDP-diacylglycerol <=> Phosphatidylserine. CDP-diacylglycerol + L-Serine <=> CMP + Phosphatidylserine (R01800, EC 2.7.8.8). Catalysed by CDP-diacylglycerol---serine O-phosphatidyltransferase: pssA (LI66_16505).
  Phosphatidylserine <=> Phosphatidylethanolamine. Phosphatidylserine <=> Phosphatidylethanolamine + CO2 (R02055, EC 4.1.1.65). Catalysed by phosphatidylserine decarboxylase: psd (LI66_02045).
  Phosphatidate <=> CDP-diacylglycerol. CTP + Phosphatidate <=> Diphosphate + CDP-diacylglycerol (R01799, EC 2.7.7.41). Catalysed by phosphatidate cytidylyltransferase: cdsA (LI66_04100).
  Phosphatidate <=> 1-Acyl-sn-glycerol 3-phosphate. Phosphatidate + CoA <=> 1-Acyl-sn-glycerol 3-phosphate + Acyl-CoA (R02241, EC 2.3.1.51). Catalysed by 1-acyl-sn-glycerol-3-phosphate acyltransferase: LI66_19205.
  1,2-Diacyl-sn-glycerol <=> Phosphatidate. ATP + 1,2-Diacyl-sn-glycerol <=> ADP + Phosphatidate (R02240, EC 2.7.1.107). Catalysed by diacylglycerol kinase (ATP): LI66_01525.
  Phosphatidylcholine <=> (9Z,12Z,15Z)-Octadecatrienoic acid. Phosphatidylcholine + H2O <=> 1-Acyl-sn-glycero-3-phosphocholine + (9Z,12Z,15Z)-Octadecatrienoic acid (R07859, EC 3.1.1.4). Catalysed by phospholipase A1/A2: LI66_00980.
